# Carbon fixation in photosynthetic organisms - Arsenophonus apicola aApi_AU
KEGG pathway aapc00710
Organism: Arsenophonus apicola aApi_AU (Prokaryotes > Bacteria > Enterobacteria > Arsenophonus)
The steps and any description are KEGG's general ones. This genome's genes are matched to them by orthology.
Only part of this genome's gene assignments is listed here.
Class: Metabolism > Energy metabolism

CAM (Crassulacean acid metabolism), dark (module M00168, complete in this genome)
(1) Phosphoenolpyruvate + CO2 => Oxaloacetate. Orthophosphate + Oxaloacetate <=> H2O + Phosphoenolpyruvate + CO2 (R00345, EC 4.1.1.31). Catalysed by phosphoenolpyruvate carboxylase: ppc (QG404_14465).
(2) Oxaloacetate => (S)-Malate. (S)-Malate + NAD+ <=> Oxaloacetate + NADH + H+ (R00342, EC 1.1.1.37). Catalysed by malate dehydrogenase: mdh (QG404_02400).

Reductive pentose phosphate cycle (Calvin cycle) (module M00165, partly present)
(1) CO2 + D-Ribulose 1,5-bisphosphate => 3-Phospho-D-glycerate. Reaction R00024.
(2) 3-Phospho-D-glycerate => 3-Phospho-D-glyceroyl phosphate. ATP + 3-Phospho-D-glycerate <=> ADP + 3-Phospho-D-glyceroyl phosphate (R01512, EC 2.7.2.3). Catalysed by phosphoglycerate kinase: pgk (QG404_11700).
(3) 3-Phospho-D-glyceroyl phosphate => D-Glyceraldehyde 3-phosphate. D-Glyceraldehyde 3-phosphate + Orthophosphate + NAD+ <=> 3-Phospho-D-glyceroyl phosphate + NADH + H+ (R01061, EC 1.2.1.12). Catalysed by glyceraldehyde 3-phosphate dehydrogenase (phosphorylating): gapA (QG404_08125).
(4) D-Glyceraldehyde 3-phosphate <=> Glycerone phosphate (R01015, EC 5.3.1.1). Catalysed by triosephosphate isomerase (TIM): tpiA (QG404_14565).
(5) D-Glyceraldehyde 3-phosphate + Glycerone phosphate => D-Fructose 1,6-bisphosphate. D-Fructose 1,6-bisphosphate <=> Glycerone phosphate + D-Glyceraldehyde 3-phosphate (R01068, EC 4.1.2.13). Catalysed by fructose-bisphosphate aldolase, class II: fbaA (QG404_11695); fructose-bisphosphate aldolase, class I: fbaB (QG404_07605).
(6) D-Fructose 1,6-bisphosphate => D-Fructose 6-phosphate. D-Fructose 1,6-bisphosphate + H2O <=> D-Fructose 6-phosphate + Orthophosphate (R00762, EC 3.1.3.11). Catalysed by fructose-1,6-bisphosphatase I: fbp (QG404_02390).
(7) D-Fructose 6-phosphate + D-Glyceraldehyde 3-phosphate <=> D-Erythrose 4-phosphate + D-Xylulose 5-phosphate (R01067, EC 2.2.1.1). Catalysed by transketolase: tkt (QG404_11710).
(8) D-Erythrose 4-phosphate + Glycerone phosphate => Sedoheptulose 1,7-bisphosphate. Sedoheptulose 1,7-bisphosphate <=> Glycerone phosphate + D-Erythrose 4-phosphate (R01829, EC 4.1.2.13). Catalysed by fructose-bisphosphate aldolase, class II: fbaA; fructose-bisphosphate aldolase, class I: fbaB.
(9) From the product of step 7: D-Erythrose 4-phosphate + D-Fructose 6-phosphate => Sedoheptulose 7-phosphate + D-Glyceraldehyde 3-phosphate. Sedoheptulose 7-phosphate + D-Glyceraldehyde 3-phosphate <=> D-Erythrose 4-phosphate + D-Fructose 6-phosphate (R08575, EC 2.2.1.2). Catalysed by transaldolase: tal (QG404_04055).
(10) From the product of step 8: Sedoheptulose 1,7-bisphosphate => Sedoheptulose 7-phosphate. Reaction R01845.
(11) Sedoheptulose 7-phosphate + D-Glyceraldehyde 3-phosphate <=> D-Ribose 5-phosphate + D-Xylulose 5-phosphate (R01641, EC 2.2.1.1). Catalysed by transketolase: tkt.
(12) D-Ribose 5-phosphate <=> D-Ribulose 5-phosphate (R01056, EC 5.3.1.6). Catalysed by ribose 5-phosphate isomerase A: rpiA (QG404_05080).
(13) From the product of step 11: D-Xylulose 5-phosphate => D-Ribulose 5-phosphate. D-Ribulose 5-phosphate <=> D-Xylulose 5-phosphate (R01529, EC 5.1.3.1). Catalysed by ribulose-phosphate 3-epimerase: rpe (QG404_01300).
(14) D-Ribulose 5-phosphate => D-Ribulose 1,5-bisphosphate. ATP + D-Ribulose 5-phosphate <=> ADP + D-Ribulose 1,5-bisphosphate (R01523, EC 2.7.1.19). Catalysed by phosphoribulokinase: QG404_14155.

Further reactions
  Oxaloacetate => Phosphoenolpyruvate. ATP + Oxaloacetate <=> ADP + Phosphoenolpyruvate + CO2 (R00341, EC 4.1.1.49). Catalysed by phosphoenolpyruvate carboxykinase (ATP): pckA (QG404_01370).
  (S)-Malate <=> Pyruvate + CO2. (S)-Malate + NADP+ <=> Pyruvate + CO2 + NADPH + H+ (R00216, EC 1.1.1.40). Catalysed by malate dehydrogenase (oxaloacetate-decarboxylating)(NADP+): QG404_07785.

Modules complete in this genome
  CAM (Crassulacean acid metabolism), dark (M00168)
